Valine, leucine and isoleucine biosynthesis in an organism or community that the file does not name
Subsystem of model_Cauris2020 (icakin/Candidas), a genome-scale metabolic model of an organism or community that the file does not name. It holds 20 reactions and 15 genes.

reaction | equation | compartment | EC | gene rule | PMID
R04001__cyto: (2R,3S)-3-Isopropylmalate <=> 2-Isopropylmaleate + H2O | C04411_(2R,3S)-3-Isopropylmalate <-> C02631_2-Isopropylmaleate + C00001 | cytoplasmic | 4.2.1.33 | XP_085451363.1 | -
R03968__cyto: alpha-Isopropylmalate <=> 2-Isopropylmaleate + H2O | C02504_alpha-Isopropylmalate <-> C02631_2-Isopropylmaleate + C00001 | cytoplasmic | 4.2.1.33 | XP_085451363.1 | -
R05068__mito: (R)-2,3-Dihydroxy-3-methylpentanoate + NADP+ <=> (R)-3-Hydroxy-3-methyl-2-oxopentanoate + NADPH + H+ | C06007_(R)-2,3-Dihydroxy-3-methylpentanoate + C00006_NADP+ <-> C00005_NADPH + C14463_(R)-3-Hydroxy-3-methyl-2-oxopentanoate + C00080_H+ | mitochondria | - | XP_085455120.1 | -
R04440__mito: (R)-2,3-Dihydroxy-3-methylbutanoate + NADP+ <=> 3-Hydroxy-3-methyl-2-oxobutanoic acid + NADPH + H+ | C04272_(R)-2,3-Dihydroxy-3-methylbutanoate + C00006_NADP+ <-> C00005_NADPH + C00080_H+ + C04181_3-Hydroxy-3-methyl-2-oxobutanoic acid | mitochondria | - | XP_085455120.1 | -
R05069__mito: (S)-2-Aceto-2-hydroxybutanoate <=> (R)-3-Hydroxy-3-methyl-2-oxopentanoate | C06006_(S)-2-Aceto-2-hydroxybutanoate <-> C14463_(R)-3-Hydroxy-3-methyl-2-oxopentanoate | mitochondria | 1.1.1.86 | XP_085455120.1 | -
R02199__mito: L-Isoleucine + 2-Oxoglutarate <=> (S)-3-Methyl-2-oxopentanoic acid + L-Glutamate | C00407_L-Isoleucine + C00026_2-Oxoglutarate <-> C00671_(S)-3-Methyl-2-oxopentanoic acid + C00025_L-Glutamate | mitochondria | 2.6.1.42 | XP_085450552.1 | -
R01214__mito: 2-Oxoglutarate + L-Valine <=> L-Glutamate + 3-Methyl-2-oxobutanoic acid | C00026_2-Oxoglutarate + C00183_L-Valine <-> C00025_L-Glutamate + C00141_3-Methyl-2-oxobutanoic acid | mitochondria | 2.6.1.6, 2.6.1.42 | XP_085450552.1 | -
R01213__mito: Acetyl-CoA + 3-Methyl-2-oxobutanoic acid + H2O => alpha-Isopropylmalate + CoA | C00001 + C00141_3-Methyl-2-oxobutanoic acid + C00024_Acetyl-CoA -> C02504_alpha-Isopropylmalate + C00010_CoA | mitochondria | 2.3.3.13 | XP_085452598.1 | -
R00996__cyto: L-Threonine => 2-Oxobutanoate + Ammonia | C00188_L-Threonine -> C00014_Ammonia + C00109_2-Oxobutanoate | cytoplasmic | 4.3.1.19 | XP_085452883.1 or XP_085454743.1 or XP_085454794.1 | -
R00994__cyto: 2-Oxobutanoate + CO2 + NADH + H+ <=> D-erythro-3-Methylmalate + NAD+ | C00004_NADH + C00080_H+ + C00109_2-Oxobutanoate + C00011 <-> C00003_NAD+ + C06032_D-erythro-3-Methylmalate | cytoplasmic | 1.1.1.85 | XP_085453063.1 | -
R04426__cyto: (2R,3S)-3-Isopropylmalate + NAD+ => (2S)-2-Isopropyl-3-oxosuccinate + NADH + H+ | C04411_(2R,3S)-3-Isopropylmalate + C00003_NAD+ -> C00004_NADH + C00080_H+ + C04236_(2S)-2-Isopropyl-3-oxosuccinate | cytoplasmic | 1.1.1.85 | XP_085453063.1 | -
R01652__cyto: (2S)-2-Isopropyl-3-oxosuccinate => 4-Methyl-2-oxopentanoate + CO2 | C04236_(2S)-2-Isopropyl-3-oxosuccinate -> C00233_4-Methyl-2-oxopentanoate + C00011 | cytoplasmic | 1.1.1.85 | XP_085453063.1 or XP_085454179.1 or XP_085454552.1 or XP_085454953.1 or XP_085454977.1 | -
R01090__cyto: L-Leucine + 2-Oxoglutarate <=> 4-Methyl-2-oxopentanoate + L-Glutamate | C00123_L-Leucine + C00026_2-Oxoglutarate <-> C00233_4-Methyl-2-oxopentanoate + C00025_L-Glutamate | cytoplasmic | 2.6.1.42, 2.6.1.67, 2.6.1.6 | XP_085450552.1 | -
R01214__cyto: 2-Oxoglutarate + L-Valine <=> L-Glutamate + 3-Methyl-2-oxobutanoic acid | C00183_L-Valine + C00026_2-Oxoglutarate <-> C00141_3-Methyl-2-oxobutanoic acid + C00025_L-Glutamate | cytoplasmic | 2.6.1.42, 2.6.1.6 | XP_085450552.1 | -
R00996__mito: L-Threonine => 2-Oxobutanoate + Ammonia | C00188_L-Threonine -> C00109_2-Oxobutanoate + C00014_Ammonia | mitochondria | 4.3.1.19 | XP_085452883.1 or XP_085454743.1 or XP_085454794.1 | -
R08648__mito: Pyruvate + 2-Oxobutanoate <=> (S)-2-Aceto-2-hydroxybutanoate + CO2 | C00109_2-Oxobutanoate + C00022_Pyruvate <-> C00011 + C06006_(S)-2-Aceto-2-hydroxybutanoate | mitochondria | 2.2.1.6 | XP_085451024.1 or XP_085454339.1 | -
R05070__mito: (R)-2,3-Dihydroxy-3-methylpentanoate => (S)-3-Methyl-2-oxopentanoic acid + H2O | C06007_(R)-2,3-Dihydroxy-3-methylpentanoate -> C00671_(S)-3-Methyl-2-oxopentanoic acid + C00001 | mitochondria | 4.2.1.9 | XP_085452854.1 | -
R04441__cyto: (R)-2,3-Dihydroxy-3-methylbutanoate => H2O + 3-Methyl-2-oxobutanoic acid | C04272_(R)-2,3-Dihydroxy-3-methylbutanoate -> C00141_3-Methyl-2-oxobutanoic acid + C00001 | cytoplasmic | 4.2.1.9 | XP_085452854.1 | -
R00226__cyto: 2 Pyruvate => CO2 + (S)-2-Acetolactate | 2 C00022_Pyruvate -> C06010_(S)-2-Acetolactate + C00011 | cytoplasmic | 2.2.1.6 | XP_085451024.1 or XP_085454339.1 | -
R05071__cyto: (S)-2-Acetolactate <=> 3-Hydroxy-3-methyl-2-oxobutanoic acid | C06010_(S)-2-Acetolactate <-> C04181_3-Hydroxy-3-methyl-2-oxobutanoic acid | cytoplasmic | 5.4.99.3 | XP_085455120.1 | -